Purine synthesis in Blautia nov ERR2230071
Subsystem of AGORA2 Blautia nov ERR2230071, a genome-scale metabolic model of Blautia nov ERR2230071, version 2.01. It holds 11 reactions and 10 genes.

reaction | equation | compartment | EC | gene rule | PMID
adenylsuccinate lyase | N6-(1,2-Dicarboxyethyl)-AMP <=> AMP + Fumarate | cytosol | 4.3.2.2 | ERR2230071.contigs.RAST.CDS.609 | -
adenylosuccinate lyase | (S)-2-[5-Amino-1-(5-phospho-D-ribosyl)imidazole-4-carboxamido]succinate <=> 5-Amino-1-(5-Phospho-D-ribosyl)imidazole-4-carboxamide + Fumarate | cytosol | 4.3.2.2 | ERR2230071.contigs.RAST.CDS.609 | -
Phosphoribosylaminoimidazolecarboxamide Formyltransferase | 10-Formyltetrahydrofolate + 5-Amino-1-(5-Phospho-D-ribosyl)imidazole-4-carboxamide <=> 5-Formamido-1-(5-phospho-D-ribosyl)imidazole-4-carboxamide + 5,6,7,8-Tetrahydrofolate | cytosol | 2.1.2.3 | ERR2230071.contigs.RAST.CDS.1050 and ERR2230071.contigs.RAST.CDS.1050 | -
IMP Cyclohydrolase | H2O + IMP <=> 5-Formamido-1-(5-phospho-D-ribosyl)imidazole-4-carboxamide | cytosol | 2.1.2.3, 3.5.4.10 | ERR2230071.contigs.RAST.CDS.1050 and ERR2230071.contigs.RAST.CDS.1050 | -
Glutamine Phosphoribosyldiphosphate Amidotransferase | L-glutamine + H2O + 5-Phospho-alpha-D-ribose 1-diphosphate => L-glutamate + Diphosphate + 5-Phospho-beta-D-ribosylamine | cytosol | 2.4.2.14 | ERR2230071.contigs.RAST.CDS.1036 or ERR2230071.contigs.RAST.CDS.2264 | -
phosphoribosylglycinamide synthetase | ATP + Glycine + 5-Phospho-beta-D-ribosylamine => ADP + N1-(5-Phospho-D-ribosyl)glycinamide + H+ + phosphate | cytosol | 6.3.4.13 | ERR2230071.contigs.RAST.CDS.1720 | -
phosphoribosylglycinamide formyltransferase, irreversible | 10-Formyltetrahydrofolate + N1-(5-Phospho-D-ribosyl)glycinamide => N2-Formyl-N1-(5-phospho-D-ribosyl)glycinamide + H+ + 5,6,7,8-Tetrahydrofolate | cytosol | 2.1.2.2 | ERR2230071.contigs.RAST.CDS.1719 | -
Phosphoribosylformylglycinamidine Synthase | ATP + N2-Formyl-N1-(5-phospho-D-ribosyl)glycinamide + L-glutamine + H2O => ADP + 2-(Formamido)-N1-(5-phospho-D-ribosyl)acetamidine + L-glutamate + H+ + phosphate | cytosol | 6.3.5.3 | ERR2230071.contigs.RAST.CDS.928 and unknown gene and ERR2230071.contigs.RAST.CDS.928 | -
phosphoribosylaminoimidazole synthase | ATP + 2-(Formamido)-N1-(5-phospho-D-ribosyl)acetamidine => ADP + 5-amino-1-(5-phospho-D-ribosyl)imidazole + 2 H+ + phosphate | cytosol | 6.3.3.1 | ERR2230071.contigs.RAST.CDS.1718 | -
Phosphoribosylaminoimidazole carboxylase | 5-amino-1-(5-phospho-D-ribosyl)imidazole + ATP + Bicarbonate => 5-amino-1-(5-phospho-D-ribosyl)imidazole-4-carboxylate + ADP + H+ + phosphate | cytosol | 4.1.1.21 | ERR2230071.contigs.RAST.CDS.1717 and unknown gene | -
phosphoribosylaminoimidazolesuccinocarboxamide synthase | 5-amino-1-(5-phospho-D-ribosyl)imidazole-4-carboxylate + L-aspartate + ATP => (S)-2-[5-Amino-1-(5-phospho-D-ribosyl)imidazole-4-carboxamido]succinate + ADP + H+ + phosphate | cytosol | 6.3.2.6 | ERR2230071.contigs.RAST.CDS.4283 | -

Genes: ERR2230071.contigs.RAST.CDS.609, ERR2230071.contigs.RAST.CDS.1050, ERR2230071.contigs.RAST.CDS.1717, ERR2230071.contigs.RAST.CDS.1719, ERR2230071.contigs.RAST.CDS.1036, ERR2230071.contigs.RAST.CDS.2264, ERR2230071.contigs.RAST.CDS.1720, ERR2230071.contigs.RAST.CDS.1718, ERR2230071.contigs.RAST.CDS.4283, ERR2230071.contigs.RAST.CDS.928